# One carbon pool by folate - Sphingobium sp. WTD-1
KEGG pathway spwt00670
Organism: Sphingobium sp. WTD-1 (Prokaryotes > Bacteria > Alphaproteobacteria > Sphingobium)
Genes are placed on KEGG's reference pathway by orthology. The organism may not use every step.
Only part of this genome's gene assignments is listed here.
Class: Metabolism > Metabolism of cofactors and vitamins

## C1-unit interconversion, prokaryotes (module M00140, partly present)
1. Tetrahydrofolate <=> 5,10-Methylenetetrahydrofolate. 5,10-Methylenetetrahydrofolate + Glycine + H2O <=> Tetrahydrofolate + L-Serine (R00945, EC 2.1.2.1). Catalysed by glycine hydroxymethyltransferase: N6H05_12795.
2. 5,10-Methylenetetrahydrofolate <=> 5,10-Methenyltetrahydrofolate. 5,10-Methylenetetrahydrofolate + NADP+ <=> 5,10-Methenyltetrahydrofolate + NADPH (R01220, EC 1.5.1.5). Catalysed by methylenetetrahydrofolate dehydrogenase (NADP+) / methenyltetrahydrofolate cyclohydrolase: folD (N6H05_09215).
3. 5,10-Methenyltetrahydrofolate <=> 10-Formyltetrahydrofolate. 5,10-Methenyltetrahydrofolate + H2O <=> 10-Formyltetrahydrofolate + H+ (R01655, EC 3.5.4.9). Catalysed by methylenetetrahydrofolate dehydrogenase (NADP+) / methenyltetrahydrofolate cyclohydrolase: folD.
4. 10-Formyltetrahydrofolate <=> Tetrahydrofolate. Reaction R00943.

## Methionine degradation (module M00035, partly present)
1. L-Methionine => S-Adenosyl-L-methionine. Orthophosphate + Diphosphate + S-Adenosyl-L-methionine <=> ATP + L-Methionine + H2O (R00177, EC 2.5.1.6). Catalysed by S-adenosylmethionine synthetase: metK (N6H05_18510).
2. S-Adenosyl-L-methionine => S-Adenosyl-L-homocysteine. S-Adenosyl-L-methionine + DNA cytosine <=> S-Adenosyl-L-homocysteine + 5-Methylcytosine in DNA (R04858, EC 2.1.1.37). Catalysed by DNA (cytosine-5)-methyltransferase 1: N6H05_01410, N6H05_08065, N6H05_08315.
3. S-Adenosyl-L-homocysteine => L-Homocysteine. S-Adenosyl-L-homocysteine + H2O <=> Adenosine + L-Homocysteine (R00192, EC 3.13.2.1). Catalysed by adenosylhomocysteinase: ahcY (N6H05_15960).
4. L-Serine + L-Homocysteine => L-Cystathionine. Reaction R01290.

## Further reactions
  5-Methyltetrahydrofolate <=> Tetrahydrofolate. 5-Methyltetrahydrofolate + L-Homocysteine <=> Tetrahydrofolate + L-Methionine (R00946, EC 2.1.1.13). Catalysed by 5-methyltetrahydrofolate--homocysteine methyltransferase: metH (N6H05_23540), N6H05_23545.
  Tetrahydrofolate <=> 5,10-Methylenetetrahydrofolate. [Protein]-S8-aminomethyldihydrolipoyllysine + Tetrahydrofolate <=> Dihydrolipoylprotein + 5,10-Methylenetetrahydrofolate + Ammonia (R04125, EC 2.1.2.10). Catalysed by glycine cleavage system T protein (aminomethyltransferase): gcvT (N6H05_12150).
  5,10-Methylenetetrahydrofolate <=> Dihydrofolate. dUMP + 5,10-Methylenetetrahydrofolate <=> Dihydrofolate + dTMP (R02101, EC 2.1.1.45). Catalysed by thymidylate synthase: thyA (N6H05_20845).
  Dihydrofolate <=> Tetrahydrofolate. Tetrahydrofolate + NAD+ <=> Dihydrofolate + NADH + H+ (R00936, EC 1.5.1.3). Catalysed by dihydrofolate reductase (trimethoprim resistance protein): N6H05_27140.
  Dihydrofolate <=> Tetrahydrofolate. Tetrahydrofolate + NADP+ <=> Dihydrofolate + NADPH + H+ (R00939, EC 1.5.1.3). Catalysed by dihydrofolate reductase (trimethoprim resistance protein): N6H05_27140.
  5,10-Methylenetetrahydrofolate => 5-Methyltetrahydrofolate. 5-Methyltetrahydrofolate + NAD+ <=> 5,10-Methylenetetrahydrofolate + NADH + H+ (R07168, EC 1.5.1.54). Catalysed by methylenetetrahydrofolate reductase (NADH): metF (N6H05_23550).
  5,10-Methenyltetrahydrofolate => Folinic acid. Folinic acid <=> 5,10-Methenyltetrahydrofolate + H2O (R02300, EC 2.1.2.10). Catalysed by glycine cleavage system T protein (aminomethyltransferase): gcvT.
  5,10-Methenyltetrahydrofolate => Tetrahydrofolate. 5'-Phosphoribosylglycinamide + 5,10-Methenyltetrahydrofolate + H2O <=> 5'-Phosphoribosyl-N-formylglycinamide + Tetrahydrofolate (R04326, EC 2.1.2.2). Catalysed by phosphoribosylglycinamide formyltransferase 1: purN (N6H05_11335).
  10-Formyltetrahydrofolate => Tetrahydrofolate. 10-Formyltetrahydrofolate + H2O <=> Formate + Tetrahydrofolate (R00944, EC 3.5.1.10). Catalysed by formyltetrahydrofolate deformylase: purU (N6H05_13455).
  10-Formyltetrahydrofolate <=> Tetrahydrofolate. 10-Formyltetrahydrofolate + 5'-Phosphoribosylglycinamide <=> Tetrahydrofolate + 5'-Phosphoribosyl-N-formylglycinamide (R04325, EC 2.1.2.2). Catalysed by phosphoribosylglycinamide formyltransferase 1: purN.
  10-Formyltetrahydrofolate <=> Tetrahydrofolate. 10-Formyltetrahydrofolate + 1-(5'-Phosphoribosyl)-5-amino-4-imidazolecarboxamide <=> Tetrahydrofolate + 1-(5'-Phosphoribosyl)-5-formamido-4-imidazolecarboxamide (R04560, EC 2.1.2.3). Catalysed by phosphoribosylaminoimidazolecarboxamide formyltransferase / IMP cyclohydrolase: purH (N6H05_06630).

## Other genes on the map
  gcvPA (N6H05_12160): aminomethyl-transferring glycine dehydrogenase subunit GcvPA [K00282; EC 1.4.4.2]
  gcvPB (N6H05_12165): aminomethyl-transferring glycine dehydrogenase subunit GcvPB [K00283; EC 1.4.4.2]
  lpdA (N6H05_15585): dihydrolipoyl dehydrogenase [K00382; EC 1.8.1.4]
  lpdA (N6H05_22205): dihydrolipoyl dehydrogenase [K00382; EC 1.8.1.4]
  gcvH (N6H05_12155): glycine cleavage system protein GcvH [K02437]

## Modules complete in this genome
  Glycine cleavage system (M00621)
